Reactions with no subsystem in Synechocystis sp. PCC 6803
Subsystem of blankName (emilpaulitz/PCM), a genome-scale metabolic model of Synechocystis sp. PCC 6803. It holds 36 reactions and 85 genes.

reaction | equation | compartment | EC | gene rule | PMID
MEHLER: Mehler reaction | H+ + NADPH + 0.5 Oxygen → H2O + NADP+ | cytosol | 1.6.3.2 | sll0550 and sll1521 | -
PHOTON_E1: Photon split | Light → Photons | thylakoidMembrane | - | - | -
PHOTON680: Photons of 680nm | Photons → Photons with 680nm wavelength | thylakoidMembrane | - | - | -
PSIIa: photosystem II | Photons with 680nm wavelength + Neutral reaction centre of the Photosystem II + Internal bound plastoquinone of the Photosystem II → Positive charged reaction centre of the Photosystem II + Internal bound semiquinone radical of the Photosystem II | thylakoidMembrane | - | sll0258 and sll0427 and sll0849 and sll0851 and sll1194 and sll1398 and sll1418 and sll1867 and slr0906 and slr0927 and slr1181 and slr1311 and slr1645 and slr1739 and slr2034 and sml0001 and sml0002 and sml0003 and sml0005 and sml0007 and smr0001 and smr0006 and smr0007 and smr0008 and smr0009 and ssl2598 and ssr3451 and sll0217 and sll0219 | -
OECa: oxygen evolving complex (step 1) | Positive charged reaction centre of the Photosystem II [thylakoidMembrane] + Starting state of a cluster of probably four manganese atoms [thylakoidMembrane] → H+ [thylakoidLumen] + Neutral reaction centre of the Photosystem II [thylakoidMembrane] + First oxidation state of the cluster of manganese atoms in the Photosystem II [thylakoidMembrane] | several | - | sll0258 and sll0427 and sll0849 and sll0851 and sll1194 and sll1398 and sll1418 and sll1867 and slr0906 and slr0927 and slr1181 and slr1311 and slr1645 and slr1739 and slr2034 and sml0001 and sml0002 and sml0003 and sml0005 and sml0007 and smr0001 and smr0006 and smr0007 and smr0008 and smr0009 and ssl2598 and ssr3451 and sll0217 and sll0219 | -
OECb: oxygen evolving complex (step 2) | Positive charged reaction centre of the Photosystem II [thylakoidMembrane] + First oxidation state of the cluster of manganese atoms in the Photosystem II [thylakoidMembrane] → H+ [thylakoidLumen] + Neutral reaction centre of the Photosystem II [thylakoidMembrane] + Second oxidation state of the cluster of manganese atoms in the Photosystem II [thylakoidMembrane] | several | - | sll0258 and sll0427 and sll0849 and sll0851 and sll1194 and sll1398 and sll1418 and sll1867 and slr0906 and slr0927 and slr1181 and slr1311 and slr1645 and slr1739 and slr2034 and sml0001 and sml0002 and sml0003 and sml0005 and sml0007 and smr0001 and smr0006 and smr0007 and smr0008 and smr0009 and ssl2598 and ssr3451 and sll0217 and sll0219 | -
OECc: oxygen evolving complex (step 3) | Positive charged reaction centre of the Photosystem II [thylakoidMembrane] + Second oxidation state of the cluster of manganese atoms in the Photosystem II [thylakoidMembrane] → H+ [thylakoidLumen] + Neutral reaction centre of the Photosystem II [thylakoidMembrane] + Third oxidation state of the cluster of manganese atoms in the Photosystem II [thylakoidMembrane] | several | - | sll0258 and sll0427 and sll0849 and sll0851 and sll1194 and sll1398 and sll1418 and sll1867 and slr0906 and slr0927 and slr1181 and slr1311 and slr1645 and slr1739 and slr2034 and sml0001 and sml0002 and sml0003 and sml0005 and sml0007 and smr0001 and smr0006 and smr0007 and smr0008 and smr0009 and ssl2598 and ssr3451 and sll0217 and sll0219 | -
OECd: oxygen evolving complex (step 4) | Positive charged reaction centre of the Photosystem II [thylakoidMembrane] + Third oxidation state of the cluster of manganese atoms in the Photosystem II [thylakoidMembrane] → H+ [thylakoidLumen] + Neutral reaction centre of the Photosystem II [thylakoidMembrane] + Fourth oxidation state of the cluster of manganese atoms in the Photosystem II [thylakoidMembrane] | several | - | sll0258 and sll0427 and sll0849 and sll0851 and sll1194 and sll1398 and sll1418 and sll1867 and slr0906 and slr0927 and slr1181 and slr1311 and slr1645 and slr1739 and slr2034 and sml0001 and sml0002 and sml0003 and sml0005 and sml0007 and smr0001 and smr0006 and smr0007 and smr0008 and smr0009 and ssl2598 and ssr3451 and sll0217 and sll0219 | -
OECe: oxygen evolving complex (step 5) | 2 H2O [thylakoidLumen] + Fourth oxidation state of the cluster of manganese atoms in the Photosystem II [thylakoidMembrane] → Oxygen [thylakoidLumen] + Starting state of a cluster of probably four manganese atoms [thylakoidMembrane] | several | - | sll0258 and sll0427 and sll0849 and sll0851 and sll1194 and sll1398 and sll1418 and sll1867 and slr0906 and slr0927 and slr1181 and slr1311 and slr1645 and slr1739 and slr2034 and sml0001 and sml0002 and sml0003 and sml0005 and sml0007 and smr0001 and smr0006 and smr0007 and smr0008 and smr0009 and ssl2598 and ssr3451 and sll0217 and sll0219 | -
PSIIb: photosystem II (PQn) | H+ [cytosol] + Plastoquinone-9 [thylakoidMembrane] + Internal bound semiquinone radical of the Photosystem II [thylakoidMembrane] → Semiplastoquinone radical loosely bound to the Photosystem II [thylakoidMembrane] + Internal bound plastoquinone of the Photosystem II [thylakoidMembrane] | several | - | sll0258 and sll0427 and sll0849 and sll0851 and sll1194 and sll1398 and sll1418 and sll1867 and slr0906 and slr0927 and slr1181 and slr1311 and slr1645 and slr1739 and slr2034 and sml0001 and sml0002 and sml0003 and sml0005 and sml0007 and smr0001 and smr0006 and smr0007 and smr0008 and smr0009 and ssl2598 and ssr3451 and sll0217 and sll0219 | -
PSIIc: photosystem II (PQH2) | H+ [cytosol] + Semiplastoquinone radical loosely bound to the Photosystem II [thylakoidMembrane] + Internal bound semiquinone radical of the Photosystem II [thylakoidMembrane] → Plastoquinol-9 [thylakoidMembrane] + Internal bound plastoquinone of the Photosystem II [thylakoidMembrane] | several | - | sll0258 and sll0427 and sll0849 and sll0851 and sll1194 and sll1398 and sll1418 and sll1867 and slr0906 and slr0927 and slr1181 and slr1311 and slr1645 and slr1739 and slr2034 and sml0001 and sml0002 and sml0003 and sml0005 and sml0007 and smr0001 and smr0006 and smr0007 and smr0008 and smr0009 and ssl2598 and ssr3451 and sll0217 and sll0219 | -
CBFCua: cytochrome b6/f complex | Oxidized rieske_B6 [thylakoidMembrane] + Plastoquinol-9 [thylakoidMembrane] → H+ [thylakoidLumen] + Plastosemiquinone located at the luminal side of the Cytochrome-b6/f complex [thylakoidMembrane] + Reduced rieske_B6 [thylakoidMembrane] | several | 1.10.99.1 | sll1796 and sll1317 and slr0342 and sll1182 and sll1316 and slr1185 and slr0343 and sll0199 and smr0010 and ssl3803 and smr0003 and sml0004 and sll1578 and sll1577 and sll1579 and sll1580 and ssl3093 and slr1878 and sll1471 and slr2051 and slr2067 and slr1986 and ssr3383 and sll0928 and slr0335 and slr1459 | -
CBFCuc: cytochrome b6/f complex | Heme B located in the Cytochrome-b6/f complex, triply protonated [thylakoidMembrane] + Plastosemiquinone located at the luminal side of the Cytochrome-b6/f complex [thylakoidMembrane] → H+ [thylakoidLumen] + Heme B located in the Cytochrome-b6/f complex, twice protonated [thylakoidMembrane] + Plastosemiquinone located at the stromal side of the Cytochrome-b6/f complex [thylakoidMembrane] | several | 1.10.99.1 | sll1796 and sll1317 and slr0342 and sll1182 and sll1316 and slr1185 and slr0343 and sll0199 and smr0010 and ssl3803 and smr0003 and sml0004 and sll1578 and sll1577 and sll1579 and sll1580 and ssl3093 and slr1878 and sll1471 and slr2051 and slr2067 and slr1986 and ssr3383 and sll0928 and slr0335 and slr1459 | -
CBFCue: cytochrome b6/f complex | H+ [cytosol] + Heme B located in the Cytochrome-b6/f complex, twice protonated [thylakoidMembrane] + Plastosemiquinone located at the stromal side of the Cytochrome-b6/f complex [thylakoidMembrane] → Heme B located in the Cytochrome-b6/f complex, triply protonated [thylakoidMembrane] + Plastosemiquinone located at the stromal side of the Cytochrome-b6/f complex [thylakoidMembrane] | several | 1.10.99.1 | sll1796 and sll1317 and slr0342 and sll1182 and sll1316 and slr1185 and slr0343 and sll0199 and smr0010 and ssl3803 and smr0003 and sml0004 and sll1578 and sll1577 and sll1579 and sll1580 and ssl3093 and slr1878 and sll1471 and slr2051 and slr2067 and slr1986 and ssr3383 and sll0928 and slr0335 and slr1459 | -
CBFCuf: cytochrome b6/f complex | H+ [cytosol] + Heme B located in the Cytochrome-b6/f complex, twice protonated [thylakoidMembrane] + Plastosemiquinone located at the stromal side of the Cytochrome-b6/f complex [thylakoidMembrane] → Heme B located in the Cytochrome-b6/f complex, triply protonated [thylakoidMembrane] + Plastoquinol-9 [thylakoidMembrane] | several | 1.10.99.1 | sll1796 and sll1317 and slr0342 and sll1182 and sll1316 and slr1185 and slr0343 and sll0199 and smr0010 and ssl3803 and smr0003 and sml0004 and sll1578 and sll1577 and sll1579 and sll1580 and ssl3093 and slr1878 and sll1471 and slr2051 and slr2067 and slr1986 and ssr3383 and sll0928 and slr0335 and slr1459 | -
CYTBDu: cytochrome oxidase bd (2 protons) (lumen) | 4 H+ [cytosol] + Oxygen [cytosol] + 2 Plastoquinol-9 [thylakoidMembrane] → 2 H2O [thylakoidLumen] + 4 H+ [thylakoidLumen] + 2 Plastoquinone-9 [thylakoidMembrane] | several | 1.10.3.- | slr1379 and slr1380 | -
FQRb: cytochrome b6/f complex | Reduced ferredoxin [cytosol] + 2 H+ [cytosol] + Heme X located in the Cytochrome-b6/f complex, [thylakoidMembrane] + Plastoquinone-9 [thylakoidMembrane] → Oxidized ferredoxin [cytosol] + Heme X located in the Cytochrome-b6/f complex, protonated [thylakoidMembrane] + Plastoquinol-9 [thylakoidMembrane] | several | 1.18.1.2 | sll1796 and sll1317 and slr0342 and sll1182 and sll1316 and slr1185 and slr0343 and sll0199 and smr0010 and ssl3803 and smr0003 and sml0004 and sll1578 and sll1577 and sll1579 and sll1580 and ssl3093 and slr1878 and sll1471 and slr2051 and slr2067 and slr1986 and ssr3383 and sll0928 and slr0335 and slr1459 | -
FNOR: ferredoxin---NADP+ reductase | 2 Reduced ferredoxin + H+ + NADP+ ⇌ 2 Oxidized ferredoxin + NADPH | cytosol | 1.18.1.2 | (ssl0020 or sll1382 or slr0150 or slr1828) and slr1643 and sll0248 | -
PSIa: photosystem I | Photons with 700nm wavelength [thylakoidMembrane] + Oxidized ferredoxin [cytosol] + Uncharged reaction centre of the Photosystem I [thylakoidMembrane] → Reduced ferredoxin [cytosol] + Positive charged reaction centre of the Photosystem I [thylakoidMembrane] | several | - | sll0226 and (sll0629 or ssr0390) and sll0634 and sll0819 and slr0171 and slr0737 and slr0823 and slr1655 and slr1834 and slr1835 and sml0008 and smr0004 and smr0005 and ssl0563 and ssr2831 and ssr2016 | -
FQRa: cytochrome b6/f complex | Reduced ferredoxin [cytosol] + Heme X located in the Cytochrome-b6/f complex, protonated [thylakoidMembrane] → Oxidized ferredoxin [cytosol] + Heme X located in the Cytochrome-b6/f complex, [thylakoidMembrane] | several | 1.18.1.2 | sll1796 and sll1317 and slr0342 and sll1182 and sll1316 and slr1185 and slr0343 and sll0199 and smr0010 and ssl3803 and smr0003 and sml0004 and sll1578 and sll1577 and sll1579 and sll1580 and ssl3093 and slr1878 and sll1471 and slr2051 and slr2067 and slr1986 and ssr3383 and sll0928 and slr0335 and slr1459 | -
PSI_2a: photosystem I (plastocyanin) | Ferrocytochrome c [thylakoidLumen] + Positive charged reaction centre of the Photosystem I [thylakoidMembrane] → Ferricytochrome c [thylakoidLumen] + Uncharged reaction centre of the Photosystem I [thylakoidMembrane] | several | - | sll0226 and (sll0629 or ssr0390) and sll0634 and sll0819 and slr0171 and slr0737 and slr0823 and slr1655 and slr1834 and slr1835 and sml0008 and smr0004 and smr0005 and ssl0563 and ssr2831 and ssr2016 | -
CBFC2ub: cytochrome b6/f complex | Ferricytochrome c [thylakoidLumen] + Reduced rieske_B6 [thylakoidMembrane] → Ferrocytochrome c [thylakoidLumen] + Oxidized rieske_B6 [thylakoidMembrane] | several | 1.10.99.1 | sll1796 and sll1317 and slr0342 and sll1182 and sll1316 and slr1185 and slr0343 and sll0199 and smr0010 and ssl3803 and smr0003 and sml0004 and sll1578 and sll1577 and sll1579 and sll1580 and ssl3093 and slr1878 and sll1471 and slr2051 and slr2067 and slr1986 and ssr3383 and sll0928 and slr0335 and slr1459 | -
CYO1b_syn: cytochrome c oxidase, synechocystis (2 protons) | 2 Ferrocytochrome c [thylakoidLumen] + 4 H+ [cytosol] + 0.5 Oxygen [thylakoidLumen] → 2 Ferricytochrome c [thylakoidLumen] + H2O [thylakoidLumen] + 2 H+ [thylakoidLumen] | several | 1.9.3.1 | - | -
PSIb: photosystem I (plastocyanin) | Positive charged reaction centre of the Photosystem I [thylakoidMembrane] + Reduced plastocyanin [thylakoidLumen] → Uncharged reaction centre of the Photosystem I [thylakoidMembrane] + Oxidized plastocyanin [thylakoidLumen] | several | - | sll0226 and (sll0629 or ssr0390) and sll0634 and sll0819 and slr0171 and slr0737 and slr0823 and slr1655 and slr1834 and slr1835 and sml0008 and smr0004 and smr0005 and ssl0563 and ssr2831 and ssr2016 | -
CBFCub: cytochrome b6/f complex | Oxidized plastocyanin [thylakoidLumen] + Reduced rieske_B6 [thylakoidMembrane] → Oxidized rieske_B6 [thylakoidMembrane] + Reduced plastocyanin [thylakoidLumen] | several | 1.10.99.1 | sll1796 and sll1317 and slr0342 and sll1182 and sll1316 and slr1185 and slr0343 and sll0199 and smr0010 and ssl3803 and smr0003 and sml0004 and sll1578 and sll1577 and sll1579 and sll1580 and ssl3093 and slr1878 and sll1471 and slr2051 and slr2067 and slr1986 and ssr3383 and sll0928 and slr0335 and slr1459 | -
CYO1b2_syn: cytochrome c oxidase, synechocystis (2 protons) | 4 H+ [cytosol] + 0.5 Oxygen [thylakoidLumen] + 2 Reduced plastocyanin [thylakoidLumen] → H2O [thylakoidLumen] + 2 H+ [thylakoidLumen] + 2 Oxidized plastocyanin [thylakoidLumen] | several | 1.9.3.1 | - | -
CBFCud: cytochrome b6/f complex | Plastosemiquinone located at the stromal side of the Cytochrome-b6/f complex → Plastoquinone-9 | thylakoidMembrane | 1.10.99.1 | sll1796 and sll1317 and slr0342 and sll1182 and sll1316 and slr1185 and slr0343 and sll0199 and smr0010 and ssl3803 and smr0003 and sml0004 and sll1578 and sll1577 and sll1579 and sll1580 and ssl3093 and slr1878 and sll1471 and slr2051 and slr2067 and slr1986 and ssr3383 and sll0928 and slr0335 and slr1459 | -
PHOTON700: Photons of 700nm | Photons → Photons with 700nm wavelength | thylakoidMembrane | - | - | -
CBFC2pb: cytochrome b6/f complex periplasm | Ferricytochrome c6 [periplasm] + Reduced rieske_B6 [cytosolicMembrane] → Ferrocytochrome c6 [periplasm] + Oxidized rieske_B6 [cytosolicMembrane] | several | 1.10.99.1 | sll1796 and sll1317 and slr0342 and sll1182 and sll1316 and slr1185 and slr0343 and sll0199 and smr0010 and ssl3803 and smr0003 and sml0004 and sll1578 and sll1577 and sll1579 and sll1580 and ssl3093 and slr1878 and sll1471 and slr2051 and slr2067 and slr1986 and ssr3383 and sll0928 and slr0335 and slr1459 | -
CBFCpa: cytochrome b6/f complex periplasm | Oxidized rieske_B6 [cytosolicMembrane] + Plastoquinol-9 [cytosolicMembrane] → H+ [periplasm] + Plastosemiquinone located at the luminal side of the Cytochrome-b6/f complex [cytosolicMembrane] + Reduced rieske_B6 [cytosolicMembrane] | several | 1.10.99.1 | sll1796 and sll1317 and slr0342 and sll1182 and sll1316 and slr1185 and slr0343 and sll0199 and smr0010 and ssl3803 and smr0003 and sml0004 and sll1578 and sll1577 and sll1579 and sll1580 and ssl3093 and slr1878 and sll1471 and slr2051 and slr2067 and slr1986 and ssr3383 and sll0928 and slr0335 and slr1459 | -
CBFCpc: cytochrome b6/f complex periplasm | Heme B located in the Cytochrome-b6/f complex, triply protonated [cytosolicMembrane] + Plastosemiquinone located at the luminal side of the Cytochrome-b6/f complex [cytosolicMembrane] → H+ [periplasm] + Heme B located in the Cytochrome-b6/f complex, twice protonated [cytosolicMembrane] + Plastosemiquinone located at the stromal side of the Cytochrome-b6/f complex [cytosolicMembrane] | several | 1.10.99.1 | sll1796 and sll1317 and slr0342 and sll1182 and sll1316 and slr1185 and slr0343 and sll0199 and smr0010 and ssl3803 and smr0003 and sml0004 and sll1578 and sll1577 and sll1579 and sll1580 and ssl3093 and slr1878 and sll1471 and slr2051 and slr2067 and slr1986 and ssr3383 and sll0928 and slr0335 and slr1459 | -
CBFCpe: cytochrome b6/f complex periplasm | H+ [cytosol] + Heme B located in the Cytochrome-b6/f complex, twice protonated [cytosolicMembrane] + Plastosemiquinone located at the stromal side of the Cytochrome-b6/f complex [cytosolicMembrane] → Heme B located in the Cytochrome-b6/f complex, triply protonated [cytosolicMembrane] + Plastosemiquinone located at the stromal side of the Cytochrome-b6/f complex [cytosolicMembrane] | several | 1.10.99.1 | sll1796 and sll1317 and slr0342 and sll1182 and sll1316 and slr1185 and slr0343 and sll0199 and smr0010 and ssl3803 and smr0003 and sml0004 and sll1578 and sll1577 and sll1579 and sll1580 and ssl3093 and slr1878 and sll1471 and slr2051 and slr2067 and slr1986 and ssr3383 and sll0928 and slr0335 and slr1459 | -
CBFCpf: cytochrome b6/f complex periplasm | H+ [cytosol] + Heme B located in the Cytochrome-b6/f complex, twice protonated [cytosolicMembrane] + Plastosemiquinone located at the stromal side of the Cytochrome-b6/f complex [cytosolicMembrane] → Heme B located in the Cytochrome-b6/f complex, triply protonated [cytosolicMembrane] + Plastoquinol-9 [cytosolicMembrane] | several | 1.10.99.1 | sll1796 and sll1317 and slr0342 and sll1182 and sll1316 and slr1185 and slr0343 and sll0199 and smr0010 and ssl3803 and smr0003 and sml0004 and sll1578 and sll1577 and sll1579 and sll1580 and ssl3093 and slr1878 and sll1471 and slr2051 and slr2067 and slr1986 and ssr3383 and sll0928 and slr0335 and slr1459 | -
CBFCpd: cytochrome b6/f complex periplasm | Plastosemiquinone located at the stromal side of the Cytochrome-b6/f complex → Plastoquinone-9 | cytosolicMembrane | 1.10.99.1 | sll1796 and sll1317 and slr0342 and sll1182 and sll1316 and slr1185 and slr0343 and sll0199 and smr0010 and ssl3803 and smr0003 and sml0004 and sll1578 and sll1577 and sll1579 and sll1580 and ssl3093 and slr1878 and sll1471 and slr2051 and slr2067 and slr1986 and ssr3383 and sll0928 and slr0335 and slr1459 | -
SUCDyy_syn: succinate dehydrogenase (periplasm) | Plastoquinone-9 [cytosolicMembrane] + Succinate [cytosol] → Fumarate [cytosol] + Plastoquinol-9 [cytosolicMembrane] | several | 1.3.99.1 | sll0823 and sll1625 and slr1233 | -
CBFCpb: cytochrome b6/f complex periplasm | Oxidized plastocyanin [periplasm] + Reduced rieske_B6 [cytosolicMembrane] → Oxidized rieske_B6 [cytosolicMembrane] + Reduced plastocyanin [periplasm] | several | 1.10.99.1 | sll1796 and sll1317 and slr0342 and sll1182 and sll1316 and slr1185 and slr0343 and sll0199 and smr0010 and ssl3803 and smr0003 and sml0004 and sll1578 and sll1577 and sll1579 and sll1580 and ssl3093 and slr1878 and sll1471 and slr2051 and slr2067 and slr1986 and ssr3383 and sll0928 and slr0335 and slr1459 | -